A KEGG organism pathway
Organism: Actinacidiphila bryophytorum (Prokaryotes > Bacteria > Actinomycetota > Actinacidiphila) (part 1 of 3)
The steps and any description are KEGG's general ones. This genome's genes are matched to them by orthology.

## Reaction sequence 1
Step 1: Pyruvate <=> (S)-2-Acetolactate. (S)-2-Acetolactate + CO2 <=> 2 Pyruvate (R00226, EC 2.2.1.6). Catalysed by acetolactate synthase I/II/III large subunit: NYE86_27250; acetolactate synthase I/III small subunit: ilvN (NYE86_27245).
Step 2: (S)-2-Acetolactate <=> 3-Hydroxy-3-methyl-2-oxobutanoic acid (R05071, EC 1.1.1.86). Catalysed by ketol-acid reductoisomerase: ilvC (NYE86_27240), NYE86_28340.
Step 3: 3-Hydroxy-3-methyl-2-oxobutanoic acid <=> (R)-2,3-Dihydroxy-3-methylbutanoate. (R)-2,3-Dihydroxy-3-methylbutanoate + NADP+ <=> 3-Hydroxy-3-methyl-2-oxobutanoic acid + NADPH + H+ (R04440, EC 1.1.1.86). Catalysed by ketol-acid reductoisomerase: ilvC, NYE86_28340.
* Alternative to steps 2-3: (S)-2-Acetolactate => (R)-2,3-Dihydroxy-3-methylbutanoate. (R)-2,3-Dihydroxy-3-methylbutanoate + NADP+ <=> (S)-2-Acetolactate + NADPH + H+ (R04439, EC 1.1.1.86). Catalysed by ketol-acid reductoisomerase: ilvC, NYE86_28340.
Step 4: (R)-2,3-Dihydroxy-3-methylbutanoate <=> 3-Methyl-2-oxobutanoic acid. (R)-2,3-Dihydroxy-3-methylbutanoate <=> 3-Methyl-2-oxobutanoic acid + H2O (R04441, EC 4.2.1.9). Catalysed by dihydroxy-acid dehydratase: ilvD (NYE86_32535).
Step 5: 3-Methyl-2-oxobutanoic acid <=> L-Valine. L-Valine + 2-Oxoglutarate <=> 3-Methyl-2-oxobutanoic acid + L-Glutamate (R01214, EC 2.6.1.42). Catalysed by branched-chain amino acid aminotransferase: NYE86_12055, NYE86_27210.
Step 6: New starting compound: 2-Oxobutanoate <=> (S)-2-Aceto-2-hydroxybutanoate. Pyruvate + 2-Oxobutanoate <=> (S)-2-Aceto-2-hydroxybutanoate + CO2 (R08648, EC 2.2.1.6). Catalysed by acetolactate synthase I/II/III large subunit: NYE86_27250; acetolactate synthase I/III small subunit: ilvN.
Step 7: (S)-2-Aceto-2-hydroxybutanoate <=> (R)-3-Hydroxy-3-methyl-2-oxopentanoate (R05069, EC 1.1.1.86). Catalysed by ketol-acid reductoisomerase: ilvC, NYE86_28340.
Step 8: (R)-3-Hydroxy-3-methyl-2-oxopentanoate <=> (R)-2,3-Dihydroxy-3-methylpentanoate. (R)-2,3-Dihydroxy-3-methylpentanoate + NADP+ <=> (R)-3-Hydroxy-3-methyl-2-oxopentanoate + NADPH + H+ (R05068, EC 1.1.1.86). Catalysed by ketol-acid reductoisomerase: ilvC, NYE86_28340.
Step 9: (R)-2,3-Dihydroxy-3-methylpentanoate <=> (S)-3-Methyl-2-oxopentanoic acid. (R)-2,3-Dihydroxy-3-methylpentanoate <=> (S)-3-Methyl-2-oxopentanoic acid + H2O (R05070, EC 4.2.1.9). Catalysed by dihydroxy-acid dehydratase: ilvD.
Step 10: (S)-3-Methyl-2-oxopentanoic acid <=> L-Isoleucine. L-Isoleucine + 2-Oxoglutarate <=> (S)-3-Methyl-2-oxopentanoic acid + L-Glutamate (R02199, EC 2.6.1.42). Catalysed by branched-chain amino acid aminotransferase: NYE86_12055, NYE86_27210.

## Reaction sequence 2
Step 1: 5-Phospho-alpha-D-ribose 1-diphosphate <=> 1-(5-Phospho-D-ribosyl)-ATP. 1-(5-Phospho-D-ribosyl)-ATP + Diphosphate <=> ATP + 5-Phospho-alpha-D-ribose 1-diphosphate (R01071, EC 2.4.2.17). Catalysed by ATP phosphoribosyltransferase: hisG (NYE86_12585).
Step 2: 1-(5-Phospho-D-ribosyl)-ATP <=> Phosphoribosyl-AMP. 1-(5-Phospho-D-ribosyl)-ATP + H2O <=> Phosphoribosyl-AMP + Diphosphate (R04035, EC 3.6.1.31). Catalysed by phosphoribosyl-ATP pyrophosphohydrolase: NYE86_12580.
Step 3: Phosphoribosyl-AMP <=> 5-(5-Phospho-D-ribosylaminoformimino)-1-(5-phosphoribosyl)-imidazole-4-carboxamide. Phosphoribosyl-AMP + H2O <=> 5-(5-Phospho-D-ribosylaminoformimino)-1-(5-phosphoribosyl)-imidazole-4-carboxamide (R04037, EC 3.5.4.19). Catalysed by phosphoribosyl-AMP cyclohydrolase: hisI (NYE86_09675).
Step 4: 5-(5-Phospho-D-ribosylaminoformimino)-1-(5-phosphoribosyl)-imidazole-4-carboxamide <=> N-(5'-Phospho-D-1'-ribulosylformimino)-5-amino-1-(5''-phospho-D-ribosyl)-4-imidazolecarboxamide (R04640, EC 5.3.1.16). Catalysed by phosphoribosyl isomerase A: priA (NYE86_09635).
Step 5: N-(5'-Phospho-D-1'-ribulosylformimino)-5-amino-1-(5''-phospho-D-ribosyl)-4-imidazolecarboxamide <=> D-erythro-1-(Imidazol-4-yl)glycerol 3-phosphate. N-(5'-Phospho-D-1'-ribulosylformimino)-5-amino-1-(5''-phospho-D-ribosyl)-4-imidazolecarboxamide + L-Glutamine <=> D-erythro-1-(Imidazol-4-yl)glycerol 3-phosphate + 1-(5'-Phosphoribosyl)-5-amino-4-imidazolecarboxamide + L-Glutamate (R04558, EC 4.3.2.10). Catalysed by imidazole glycerol-phosphate synthase subunit HisF: hisF (NYE86_09645); imidazole glycerol-phosphate synthase subunit HisH: hisH (NYE86_09630).
Step 6: D-erythro-1-(Imidazol-4-yl)glycerol 3-phosphate <=> 3-(Imidazol-4-yl)-2-oxopropyl phosphate. D-erythro-1-(Imidazol-4-yl)glycerol 3-phosphate <=> 3-(Imidazol-4-yl)-2-oxopropyl phosphate + H2O (R03457, EC 4.2.1.19). Catalysed by imidazoleglycerol-phosphate dehydratase: hisB (NYE86_09620).
Step 7: 3-(Imidazol-4-yl)-2-oxopropyl phosphate <=> L-Histidinol phosphate. L-Histidinol phosphate + 2-Oxoglutarate <=> 3-(Imidazol-4-yl)-2-oxopropyl phosphate + L-Glutamate (R03243, EC 2.6.1.9). Catalysed by histidinol-phosphate aminotransferase: NYE86_09615, cobC (NYE86_10205), hisC (NYE86_35770).
Step 8: L-Histidinol phosphate <=> L-Histidinol. L-Histidinol phosphate + H2O <=> L-Histidinol + Orthophosphate (R03013, EC 3.1.3.15). Catalysed by histidinol-phosphatase: hisN (NYE86_29050).
Step 9: L-Histidinol <=> L-Histidinal. L-Histidinol + NAD+ <=> L-Histidinal + NADH + H+ (R03012, EC 1.1.1.23). Catalysed by histidinol dehydrogenase: hisD (NYE86_09610).
Step 10: L-Histidinal <=> L-Histidine. L-Histidinal + H2O + NAD+ <=> L-Histidine + NADH + H+ (R01163, EC 1.1.1.23). Catalysed by histidinol dehydrogenase: hisD.

## Reaction sequence 3
Step 1: D-Glyceraldehyde 3-phosphate + Pyruvate <=> 1-Deoxy-D-xylulose 5-phosphate. Pyruvate + D-Glyceraldehyde 3-phosphate <=> 1-Deoxy-D-xylulose 5-phosphate + CO2 (R05636, EC 2.2.1.7). Catalysed by 1-deoxy-D-xylulose-5-phosphate synthase: dxs (NYE86_23650), dxs (NYE86_25240), dxs (NYE86_28200).
Step 2: 1-Deoxy-D-xylulose 5-phosphate <=> 2-C-Methyl-D-erythritol 4-phosphate. 2-C-Methyl-D-erythritol 4-phosphate + NADP+ <=> 1-Deoxy-D-xylulose 5-phosphate + NADPH + H+ (R05688, EC 1.1.1.267). Catalysed by 1-deoxy-D-xylulose-5-phosphate reductoisomerase: dxr (NYE86_26475).
Step 3: 2-C-Methyl-D-erythritol 4-phosphate <=> 4-(Cytidine 5'-diphospho)-2-C-methyl-D-erythritol. 2-C-Methyl-D-erythritol 4-phosphate + CTP <=> 4-(Cytidine 5'-diphospho)-2-C-methyl-D-erythritol + Diphosphate (R05633, EC 2.7.7.60). Catalysed by 2-C-methyl-D-erythritol 4-phosphate cytidylyltransferase: ispD (NYE86_33125).
Step 4: 4-(Cytidine 5'-diphospho)-2-C-methyl-D-erythritol <=> 2-Phospho-4-(cytidine 5'-diphospho)-2-C-methyl-D-erythritol. 4-(Cytidine 5'-diphospho)-2-C-methyl-D-erythritol + ATP <=> 2-Phospho-4-(cytidine 5'-diphospho)-2-C-methyl-D-erythritol + ADP (R05634, EC 2.7.1.148). Catalysed by 4-diphosphocytidyl-2-C-methyl-D-erythritol kinase: NYE86_04600.
Step 5: 2-Phospho-4-(cytidine 5'-diphospho)-2-C-methyl-D-erythritol <=> 2-C-Methyl-D-erythritol 2,4-cyclodiphosphate. 2-Phospho-4-(cytidine 5'-diphospho)-2-C-methyl-D-erythritol <=> 2-C-Methyl-D-erythritol 2,4-cyclodiphosphate + CMP (R05637, EC 4.6.1.12). Catalysed by 2-C-methyl-D-erythritol 2,4-cyclodiphosphate synthase: ispF (NYE86_33120).
Step 6: 2-C-Methyl-D-erythritol 2,4-cyclodiphosphate <=> 1-Hydroxy-2-methyl-2-butenyl 4-diphosphate. 2-C-Methyl-D-erythritol 2,4-cyclodiphosphate + 2 Reduced ferredoxin <=> 1-Hydroxy-2-methyl-2-butenyl 4-diphosphate + H2O + 2 Oxidized ferredoxin (R08689, EC 1.17.7.1). Catalysed by (E)-4-hydroxy-3-methylbut-2-enyl-diphosphate synthase: ispG (NYE86_26465), ispG (NYE86_28130). Alternatively: 1-Hydroxy-2-methyl-2-butenyl 4-diphosphate + H2O + Oxidized flavodoxin <=> 2-C-Methyl-D-erythritol 2,4-cyclodiphosphate + Reduced flavodoxin (R10859, EC 1.17.7.3). Catalysed by (E)-4-hydroxy-3-methylbut-2-enyl-diphosphate synthase: ispG.
Step 7: 1-Hydroxy-2-methyl-2-butenyl 4-diphosphate <=> Isopentenyl diphosphate. 1-Hydroxy-2-methyl-2-butenyl 4-diphosphate + 2 Reduced ferredoxin + 2 H+ <=> Isopentenyl diphosphate + 2 Oxidized ferredoxin + H2O (R05884, EC 1.17.7.4). Catalysed by 4-hydroxy-3-methylbut-2-en-1-yl diphosphate reductase: NYE86_29870.
Step 8: Isopentenyl diphosphate <=> Dimethylallyl diphosphate (R01123, EC 5.3.3.2). Catalysed by isopentenyl-diphosphate Delta-isomerase: idi (NYE86_23730).

## Reaction sequence 4
Step 1: L-Glutamyl-tRNA(Glu) <=> (S)-4-Amino-5-oxopentanoate. L-Glutamyl-tRNA(Glu) + NADPH + H+ <=> (S)-4-Amino-5-oxopentanoate + tRNA(Glu) + NADP+ (R04109, EC 1.2.1.70). Catalysed by glutamyl-tRNA reductase: NYE86_32375.
Step 2: (S)-4-Amino-5-oxopentanoate <=> 5-Aminolevulinate. 5-Aminolevulinate <=> (S)-4-Amino-5-oxopentanoate (R02272, EC 5.4.3.8). Catalysed by glutamate-1-semialdehyde 2,1-aminomutase: hemL (NYE86_32220).
Step 3: 5-Aminolevulinate <=> Porphobilinogen. 2 5-Aminolevulinate <=> Porphobilinogen + 2 H2O (R00036, EC 4.2.1.24). Catalysed by porphobilinogen synthase: hemB (NYE86_32360).
Step 4: Porphobilinogen <=> Hydroxymethylbilane. 4 Porphobilinogen + H2O <=> Hydroxymethylbilane + 4 Ammonia (R00084, EC 2.5.1.61). Catalysed by hydroxymethylbilane synthase: hemC (NYE86_05990), hemC (NYE86_18280), hemC (NYE86_32370).
Step 5: Hydroxymethylbilane <=> Uroporphyrinogen III. Hydroxymethylbilane <=> Uroporphyrinogen III + H2O (R03165, EC 4.2.1.75). Catalysed by uroporphyrinogen-III synthase: NYE86_05460; uroporphyrinogen III methyltransferase / synthase: NYE86_32365.
Step 6: Uroporphyrinogen III <=> Precorrin 2. 2 S-Adenosyl-L-methionine + Uroporphyrinogen III <=> 2 S-Adenosyl-L-homocysteine + Precorrin 2 (R03194, EC 2.1.1.107). Catalysed by uroporphyrin-III C-methyltransferase / precorrin-2 dehydrogenase / sirohydrochlorin ferrochelatase: cobA (NYE86_12015); uroporphyrinogen III methyltransferase / synthase: NYE86_32365.
Step 7: Precorrin 2 <=> Sirohydrochlorin. Precorrin 2 + NAD+ <=> Sirohydrochlorin + NADH + H+ (R03947, EC 1.3.1.76). Catalysed by uroporphyrin-III C-methyltransferase / precorrin-2 dehydrogenase / sirohydrochlorin ferrochelatase: cobA.
Step 8: Sirohydrochlorin <=> Siroheme. Siroheme + 2 H+ <=> Fe2+ + Sirohydrochlorin (R02864, EC 4.99.1.4). Catalysed by uroporphyrin-III C-methyltransferase / precorrin-2 dehydrogenase / sirohydrochlorin ferrochelatase: cobA.

## Reaction sequence 5
Step 1: L-Aspartate <=> 4-Phospho-L-aspartate. ATP + L-Aspartate <=> ADP + 4-Phospho-L-aspartate (R00480, EC 2.7.2.4). Catalysed by aspartate kinase: NYE86_23075, NYE86_35030.
Step 2: 4-Phospho-L-aspartate <=> L-Aspartate 4-semialdehyde. L-Aspartate 4-semialdehyde + Orthophosphate + NADP+ <=> 4-Phospho-L-aspartate + NADPH + H+ (R02291, EC 1.2.1.11). Catalysed by aspartate-semialdehyde dehydrogenase: NYE86_33385.
Step 3: L-Aspartate 4-semialdehyde <=> L-Homoserine. L-Homoserine + NAD+ <=> L-Aspartate 4-semialdehyde + NADH + H+ (R01773, EC 1.1.1.3). Catalysed by homoserine dehydrogenase: NYE86_27940. Alternatively: L-Homoserine + NADP+ <=> L-Aspartate 4-semialdehyde + NADPH + H+ (R01775, EC 1.1.1.3). Catalysed by homoserine dehydrogenase: NYE86_27940.
Step 4: L-Homoserine <=> O-Phospho-L-homoserine. ATP + L-Homoserine <=> ADP + O-Phospho-L-homoserine (R01771, EC 2.7.1.39). Catalysed by homoserine kinase: thrB (NYE86_27930).
Step 5: O-Phospho-L-homoserine <=> L-Threonine. O-Phospho-L-homoserine + H2O <=> L-Threonine + Orthophosphate (R01466, EC 4.2.3.1). Catalysed by threonine synthase: thrC (NYE86_03580), thrC (NYE86_27935).

## Reaction sequence 6
Step 1: Ammonia <=> L-Glutamine. ATP + L-Glutamate + Ammonia <=> ADP + Orthophosphate + L-Glutamine (R00253, EC 6.3.1.2). Catalysed by glutamine synthetase: NYE86_08775, NYE86_08875, glnA (NYE86_08955).
Step 2: L-Glutamine <=> Carbamoyl phosphate. 2 ATP + L-Glutamine + HCO3- + H2O <=> 2 ADP + Orthophosphate + L-Glutamate + Carbamoyl phosphate (R00575, EC 6.3.5.5). Catalysed by carbamoyl-phosphate synthase large subunit: carB (NYE86_12420); carbamoyl-phosphate synthase small subunit: NYE86_12415.
Step 3: Carbamoyl phosphate <=> L-Citrulline. Carbamoyl phosphate + L-Ornithine <=> Orthophosphate + L-Citrulline (R01398, EC 2.1.3.3). Catalysed by ornithine carbamoyltransferase: argF (NYE86_25320).
Step 4: L-Citrulline <=> N-(L-Arginino)succinate. ATP + L-Citrulline + L-Aspartate <=> AMP + Diphosphate + N-(L-Arginino)succinate (R01954, EC 6.3.4.5). Catalysed by argininosuccinate synthase: NYE86_11935, argG (NYE86_34055).
Step 5: N-(L-Arginino)succinate <=> L-Arginine. N-(L-Arginino)succinate <=> Fumarate + L-Arginine (R01086, EC 4.3.2.1). Catalysed by argininosuccinate lyase: argH (NYE86_11940).
Step 6: L-Arginine <=> CO2 + Ammonia. L-Arginine + 2 H2O <=> L-Ornithine + CO2 + 2 Ammonia (R13308, EC 3.5.3.27). Catalysed by arginine dihydrolase: NYE86_08575.

## Reaction sequence 7
Step 1: 3-Methyl-2-oxobutanoic acid + Acetyl-CoA <=> alpha-Isopropylmalate. alpha-Isopropylmalate + CoA <=> Acetyl-CoA + 3-Methyl-2-oxobutanoic acid + H2O (R01213, EC 2.3.3.13). Catalysed by 2-isopropylmalate synthase: leuA (NYE86_07195), cimA (NYE86_27205).
Step 2: alpha-Isopropylmalate <=> (2R,3S)-3-Isopropylmalate. alpha-Isopropylmalate <=> 2-Isopropylmaleate + H2O (R03968, EC 4.2.1.33). Catalysed by 3-isopropylmalate/(R)-2-methylmalate dehydratase large subunit: leuC (NYE86_27070); 3-isopropylmalate/(R)-2-methylmalate dehydratase small subunit: leuD (NYE86_27065). Then: (2R,3S)-3-Isopropylmalate <=> 2-Isopropylmaleate + H2O (R04001, EC 4.2.1.33). Catalysed by 3-isopropylmalate/(R)-2-methylmalate dehydratase large subunit: leuC; 3-isopropylmalate/(R)-2-methylmalate dehydratase small subunit: leuD.
Step 3: (2R,3S)-3-Isopropylmalate => 4-Methyl-2-oxopentanoate. (2R,3S)-3-Isopropylmalate + NAD+ <=> (2S)-2-Isopropyl-3-oxosuccinate + NADH + H+ (R04426, EC 1.1.1.85). Catalysed by 3-isopropylmalate dehydrogenase: NYE86_27215. Then: 4-Methyl-2-oxopentanoate + CO2 <=> (2S)-2-Isopropyl-3-oxosuccinate (R01652). Non-enzymatic.

## Reaction sequence 8
Step 1: D-Glucose 1-phosphate <=> dTDP-glucose. dTTP + D-Glucose 1-phosphate <=> Diphosphate + dTDP-glucose (R02328, EC 2.7.7.24). Catalysed by glucose-1-phosphate thymidylyltransferase: NYE86_05285, NYE86_15425, NYE86_15985.
Step 2: dTDP-glucose <=> dTDP-4-oxo-6-deoxy-D-glucose. dTDP-glucose <=> dTDP-4-oxo-6-deoxy-D-glucose + H2O (R06513, EC 4.2.1.46). Catalysed by dTDP-glucose 4,6-dehydratase: NYE86_02815, rfbB (NYE86_05280), rfbB (NYE86_15420), rfbB (NYE86_15990).
Step 3: dTDP-4-oxo-6-deoxy-D-glucose <=> dTDP-4-dehydro-beta-L-rhamnose (R06514, EC 5.1.3.13). Catalysed by dTDP-4-dehydrorhamnose 3,5-epimerase: NYE86_05270.
Step 4: dTDP-4-dehydro-beta-L-rhamnose <=> dTDP-L-rhamnose. dTDP-L-rhamnose + NADP+ <=> dTDP-4-dehydro-beta-L-rhamnose + NADPH + H+ (R02777, EC 1.1.1.133). Catalysed by dTDP-4-dehydrorhamnose reductase: rfbD (NYE86_05275).

## Reaction sequence 9
Step 1: Dimethylallyl diphosphate + Isopentenyl diphosphate <=> Geranyl diphosphate. Dimethylallyl diphosphate + Isopentenyl diphosphate <=> Diphosphate + Geranyl diphosphate (R01658, EC 2.5.1.1). Catalysed by geranylgeranyl diphosphate synthase, type I: NYE86_21815, NYE86_23670.
Step 2: Geranyl diphosphate + Isopentenyl diphosphate <=> trans,trans-Farnesyl diphosphate. Geranyl diphosphate + Isopentenyl diphosphate <=> Diphosphate + trans,trans-Farnesyl diphosphate (R02003, EC 2.5.1.10). Catalysed by geranylgeranyl diphosphate synthase, type I: NYE86_21815, NYE86_23670.
Step 3: trans,trans-Farnesyl diphosphate + Isopentenyl diphosphate <=> Geranylgeranyl diphosphate. trans,trans-Farnesyl diphosphate + Isopentenyl diphosphate <=> Diphosphate + Geranylgeranyl diphosphate (R02061, EC 2.5.1.29). Catalysed by geranylgeranyl diphosphate synthase, type I: NYE86_21815, NYE86_23670.

## Reaction sequence 10 (genes listed for only part of it)
Step 1: L-Glutamate <=> L-Glutamyl-tRNA(Glu). tRNA(Glu) + L-Glutamate + ATP <=> L-Glutamyl-tRNA(Glu) + Diphosphate + AMP (R05578, EC 6.1.1.17). Catalysed by glutamyl-tRNA synthetase: gltX (NYE86_27095).
Step 2: L-Glutamyl-tRNA(Glu) <=> (S)-4-Amino-5-oxopentanoate. Reaction R04109 (NYE86_32375), as in step 1 of reaction sequence 4.
Step 3: (S)-4-Amino-5-oxopentanoate <=> 5-Aminolevulinate. Reaction R02272 (hemL), as in step 2 of reaction sequence 4.
Step 4: 5-Aminolevulinate <=> Porphobilinogen. Reaction R00036 (hemB), as in step 3 of reaction sequence 4.
Step 5: Porphobilinogen <=> Hydroxymethylbilane. Reaction R00084 (hemC), as in step 4 of reaction sequence 4.
Step 6: Hydroxymethylbilane <=> Uroporphyrinogen III. Reaction R03165 (NYE86_05460, NYE86_32365), as in step 5 of reaction sequence 4.
Step 7: Uroporphyrinogen III <=> Coproporphyrinogen III. Uroporphyrinogen III <=> Coproporphyrinogen III + 4 CO2 (R03197, EC 4.1.1.37). Catalysed by uroporphyrinogen decarboxylase: hemE (NYE86_25195).
Step 8: Coproporphyrinogen III <=> Protoporphyrinogen IX. Reaction R03220 or R06895. No gene is listed for this step.
Step 9: Protoporphyrinogen IX <=> Protoporphyrin. Protoporphyrinogen IX + 3 Oxygen <=> Protoporphyrin + 3 Hydrogen peroxide (R03222, EC 1.3.3.4). Catalysed by protoporphyrinogen/coproporphyrinogen III oxidase: hemG (NYE86_25180).
Step 10: Protoporphyrin <=> Heme. Protoporphyrin + Fe2+ <=> Heme + 2 H+ (R00310, EC 4.98.1.1). Catalysed by protoporphyrin/coproporphyrin ferrochelatase: NYE86_25500.

## Reaction sequence 11 (genes listed for only part of it)
Step 1: GTP <=> 2,5-Diamino-6-(5-phospho-D-ribosylamino)pyrimidin-4(3H)-one. GTP + 4 H2O <=> Formate + 2,5-Diamino-6-(5-phospho-D-ribosylamino)pyrimidin-4(3H)-one + 2 Orthophosphate (R00425, EC 3.5.4.25). Catalysed by GTP cyclohydrolase II: NYE86_04430; 3,4-dihydroxy 2-butanone 4-phosphate synthase / GTP cyclohydrolase II: NYE86_12570.
Step 2: 2,5-Diamino-6-(5-phospho-D-ribosylamino)pyrimidin-4(3H)-one <=> 5-Amino-6-(5'-phosphoribosylamino)uracil. 2,5-Diamino-6-(5-phospho-D-ribosylamino)pyrimidin-4(3H)-one + H2O <=> 5-Amino-6-(5'-phosphoribosylamino)uracil + Ammonia (R03459, EC 3.5.4.26). Catalysed by diaminohydroxyphosphoribosylaminopyrimidine deaminase / 5-amino-6-(5-phosphoribosylamino)uracil reductase: ribD (NYE86_08370), ribD (NYE86_12555).
Step 3: 5-Amino-6-(5'-phosphoribosylamino)uracil <=> 5-Amino-6-(5'-phospho-D-ribitylamino)uracil. 5-Amino-6-(5'-phospho-D-ribitylamino)uracil + NADP+ <=> 5-Amino-6-(5'-phosphoribosylamino)uracil + NADPH + H+ (R03458, EC 1.1.1.193). Catalysed by diaminohydroxyphosphoribosylaminopyrimidine deaminase / 5-amino-6-(5-phosphoribosylamino)uracil reductase: ribD.
Step 4: 5-Amino-6-(5'-phospho-D-ribitylamino)uracil <=> 5-Amino-6-(1-D-ribitylamino)uracil. Reaction R07280. No gene is listed for this step.
Step 5: New starting compound: D-Ribulose 5-phosphate <=> L-3,4-Dihydroxybutan-2-one 4-phosphate. D-Ribulose 5-phosphate <=> L-3,4-Dihydroxybutan-2-one 4-phosphate + Formate (R07281, EC 4.1.99.12). Catalysed by 3,4-dihydroxy 2-butanone 4-phosphate synthase / GTP cyclohydrolase II: NYE86_12570.
Step 6: 5-Amino-6-(1-D-ribitylamino)uracil + L-3,4-Dihydroxybutan-2-one 4-phosphate <=> 6,7-Dimethyl-8-(D-ribityl)lumazine. 5-Amino-6-(1-D-ribitylamino)uracil + L-3,4-Dihydroxybutan-2-one 4-phosphate <=> 6,7-Dimethyl-8-(D-ribityl)lumazine + 2 H2O + Orthophosphate (R04457, EC 2.5.1.78). Catalysed by 6,7-dimethyl-8-ribityllumazine synthase: ribH (NYE86_12575).
Step 7: 6,7-Dimethyl-8-(D-ribityl)lumazine <=> Riboflavin. 2 6,7-Dimethyl-8-(D-ribityl)lumazine <=> Riboflavin + 5-Amino-6-(1-D-ribitylamino)uracil (R00066, EC 2.5.1.9). Catalysed by riboflavin synthase: NYE86_12560.
Step 8: Riboflavin <=> FMN. ATP + Riboflavin <=> ADP + FMN (R00549, EC 2.7.1.26). Catalysed by riboflavin kinase / FMN adenylyltransferase: NYE86_26395.
Step 9: FMN <=> FAD. ATP + FMN <=> Diphosphate + FAD (R00161, EC 2.7.7.2). Catalysed by riboflavin kinase / FMN adenylyltransferase: NYE86_26395.

## Reaction sequence 12 (genes listed for only part of it)
Step 1: L-Aspartate <=> 4-Phospho-L-aspartate. Reaction R00480 (NYE86_23075, NYE86_35030), as in step 1 of reaction sequence 5.
Step 2: 4-Phospho-L-aspartate <=> L-Aspartate 4-semialdehyde. Reaction R02291 (NYE86_33385), as in step 2 of reaction sequence 5.
Step 3: L-Aspartate 4-semialdehyde <=> (2S,4S)-4-Hydroxy-2,3,4,5-tetrahydrodipicolinate. L-Aspartate 4-semialdehyde + Pyruvate <=> (2S,4S)-4-Hydroxy-2,3,4,5-tetrahydrodipicolinate + H2O (R10147, EC 4.3.3.7). Catalysed by 4-hydroxy-tetrahydrodipicolinate synthase: NYE86_15230, NYE86_19315, dapA (NYE86_26240), NYE86_33390.
Step 4: (2S,4S)-4-Hydroxy-2,3,4,5-tetrahydrodipicolinate <=> 2,3,4,5-Tetrahydrodipicolinate. 2,3,4,5-Tetrahydrodipicolinate + NAD+ + H2O <=> (2S,4S)-4-Hydroxy-2,3,4,5-tetrahydrodipicolinate + NADH + H+ (R04198, EC 1.17.1.8). Catalysed by 4-hydroxy-tetrahydrodipicolinate reductase: dapB (NYE86_26260). Alternatively: 2,3,4,5-Tetrahydrodipicolinate + NADP+ + H2O <=> (2S,4S)-4-Hydroxy-2,3,4,5-tetrahydrodipicolinate + NADPH + H+ (R04199, EC 1.17.1.8). Catalysed by 4-hydroxy-tetrahydrodipicolinate reductase: dapB.
Step 5: 2,3,4,5-Tetrahydrodipicolinate <=> LL-2,6-Diaminoheptanedioate. Reaction R07613. No gene is listed for this step.
Step 6: LL-2,6-Diaminoheptanedioate <=> meso-2,6-Diaminoheptanedioate (R02735, EC 5.1.1.7). Catalysed by diaminopimelate epimerase: dapF (NYE86_26060).
Step 7: meso-2,6-Diaminoheptanedioate <=> L-Lysine. meso-2,6-Diaminoheptanedioate <=> L-Lysine + CO2 (R00451, EC 4.1.1.20). Catalysed by diaminopimelate decarboxylase: NYE86_04925, NYE86_22620, lysA (NYE86_27945), NYE86_28330, lysA (NYE86_32900).

## Reaction sequence 13 (genes listed for only part of it)
Step 1: Chorismate <=> 2-Amino-2-deoxyisochorismate. 2-Amino-2-deoxyisochorismate + L-Glutamate <=> Chorismate + L-Glutamine (R08956, EC 2.6.1.86). Catalysed by 2-amino-4-deoxychorismate synthase: NYE86_09305, NYE86_21260, NYE86_22020.
Step 2: 2-Amino-2-deoxyisochorismate <=> (5S,6S)-6-Amino-5-hydroxycyclohexa-1,3-diene-1-carboxylate. 2-Amino-2-deoxyisochorismate + H2O <=> (5S,6S)-6-Amino-5-hydroxycyclohexa-1,3-diene-1-carboxylate + Pyruvate (R11463, EC 3.3.2.15). Catalysed by trans-2,3-dihydro-3-hydroxyanthranilic acid synthase: NYE86_21255.
Step 3: (5S,6S)-6-Amino-5-hydroxycyclohexa-1,3-diene-1-carboxylate <=> (1R,6S)-6-Amino-5-oxocyclohex-2-ene-1-carboxylate (R09707, EC 5.3.3.17). Catalysed by trans-2,3-dihydro-3-hydroxyanthranilate isomerase: NYE86_22010.
Step 4: (1R,6S)-6-Amino-5-oxocyclohex-2-ene-1-carboxylate <=> (1R,5aS,6R)-4a-Hydroxy-1,4,4a,5,5a,6,9,10a-octahydrophenazine-1,6-dicarboxylate. 2 (1R,6S)-6-Amino-5-oxocyclohex-2-ene-1-carboxylate <=> (1R,5aS,6R)-4a-Hydroxy-1,4,4a,5,5a,6,9,10a-octahydrophenazine-1,6-dicarboxylate + H2O (R11568). Catalysed by phenazine biosynthesis protein: NYE86_22025.
Step 5: (1R,5aS,6R)-4a-Hydroxy-1,4,4a,5,5a,6,9,10a-octahydrophenazine-1,6-dicarboxylate <=> (1R,6R)-1,4,5,5a,6,9-Hexahydrophenazine-1,6-dicarboxylate. (1R,5aS,6R)-4a-Hydroxy-1,4,4a,5,5a,6,9,10a-octahydrophenazine-1,6-dicarboxylate <=> (1R,6R)-1,4,5,5a,6,9-Hexahydrophenazine-1,6-dicarboxylate + H2O (R11569). Catalysed by phenazine biosynthesis protein: NYE86_22025.
Step 6: (1R,6R)-1,4,5,5a,6,9-Hexahydrophenazine-1,6-dicarboxylate => (1R,10aS)-1,4,10,10a-Tetrahydrophenazine-1-carboxylate. (1R,6R)-1,4,5,5a,6,9-Hexahydrophenazine-1,6-dicarboxylate + Oxygen <=> (1R,10aS)-1,4,10,10a-Tetrahydrophenazine-1-carboxylate + Hydrogen peroxide + CO2 (R11570). Non-enzymatic.
Step 7: (1R,10aS)-1,4,10,10a-Tetrahydrophenazine-1-carboxylate <=> (10aS)-10,10a-Dihydrophenazine-1-carboxylate. (1R,10aS)-1,4,10,10a-Tetrahydrophenazine-1-carboxylate + Oxygen <=> (10aS)-10,10a-Dihydrophenazine-1-carboxylate + Hydrogen peroxide (R11491, EC 1.10.3.16). Catalysed by dihydrophenazinedicarboxylate synthase: phzG (NYE86_22005).
Step 8: (10aS)-10,10a-Dihydrophenazine-1-carboxylate <=> 5,10-Dihydrophenazine-1-carboxylate (R11576). Non-enzymatic.
Step 9: 5,10-Dihydrophenazine-1-carboxylate => Phenazine-1-carboxylate. 5,10-Dihydrophenazine-1-carboxylate + Oxygen <=> Phenazine-1-carboxylate + Hydrogen peroxide (R11577). Non-enzymatic.
Step 10: Phenazine-1-carboxylate <=> 5-Methylphenazine-1-carboxylate. S-Adenosyl-L-methionine + Phenazine-1-carboxylate + H+ <=> S-Adenosyl-L-homocysteine + 5-Methylphenazine-1-carboxylate (R11533, EC 2.1.1.327). Catalysed by phenazine-1-carboxylate N-methyltransferase: NYE86_22030.
Step 11: 5-Methylphenazine-1-carboxylate <=> Pyocyanine. Reaction R11346. No gene is listed for this step.

## Reaction sequence 14 (genes listed for only part of it)
Step 1: Phosphoenolpyruvate + D-Erythrose 4-phosphate <=> 2-Dehydro-3-deoxy-D-arabino-heptonate 7-phosphate. Phosphoenolpyruvate + D-Erythrose 4-phosphate + H2O <=> 2-Dehydro-3-deoxy-D-arabino-heptonate 7-phosphate + Orthophosphate (R01826, EC 2.5.1.54). Catalysed by 3-deoxy-7-phosphoheptulonate synthase: NYE86_09315.
Step 2: 2-Dehydro-3-deoxy-D-arabino-heptonate 7-phosphate <=> 3-Dehydroquinate. 2-Dehydro-3-deoxy-D-arabino-heptonate 7-phosphate <=> 3-Dehydroquinate + Orthophosphate (R03083, EC 4.2.3.4). Catalysed by 3-dehydroquinate synthase: aroB (NYE86_12350).
Step 3: 3-Dehydroquinate <=> 3-Dehydroshikimate. 3-Dehydroquinate <=> 3-Dehydroshikimate + H2O (R03084, EC 4.2.1.10). Catalysed by 3-dehydroquinate dehydratase II: aroQ (NYE86_12355).
Step 4: 3-Dehydroshikimate <=> Shikimate. Reaction R02413. No gene is listed for this step.
Step 5: Shikimate <=> Shikimate 3-phosphate. ATP + Shikimate <=> ADP + Shikimate 3-phosphate (R02412, EC 2.7.1.71). Catalysed by shikimate kinase: NYE86_12345.
Step 6: Shikimate 3-phosphate <=> 5-O-(1-Carboxyvinyl)-3-phosphoshikimate. Phosphoenolpyruvate + Shikimate 3-phosphate <=> Orthophosphate + 5-O-(1-Carboxyvinyl)-3-phosphoshikimate (R03460, EC 2.5.1.19). Catalysed by 3-phosphoshikimate 1-carboxyvinyltransferase: aroA (NYE86_24470), aroA (NYE86_29030).
Step 7: 5-O-(1-Carboxyvinyl)-3-phosphoshikimate <=> Chorismate. 5-O-(1-Carboxyvinyl)-3-phosphoshikimate <=> Chorismate + Orthophosphate (R01714, EC 4.2.3.5). Catalysed by chorismate synthase: aroC (NYE86_12340).

## Reaction sequence 15
Step 1: Chorismate <=> Anthranilate. Chorismate + Ammonia <=> Anthranilate + Pyruvate + H2O (R00985, EC 4.1.3.27). Catalysed by anthranilate synthase component I: NYE86_09680. Alternatively: Chorismate + L-Glutamine <=> Anthranilate + Pyruvate + L-Glutamate (R00986, EC 4.1.3.27). Catalysed by anthranilate synthase component I: NYE86_09680.
Step 2: Anthranilate <=> N-(5-Phospho-D-ribosyl)anthranilate. N-(5-Phospho-D-ribosyl)anthranilate + Diphosphate <=> Anthranilate + 5-Phospho-alpha-D-ribose 1-diphosphate (R01073, EC 2.4.2.18). Catalysed by anthranilate phosphoribosyltransferase: trpD (NYE86_09170).
Step 3: N-(5-Phospho-D-ribosyl)anthranilate <=> 1-(2-Carboxyphenylamino)-1-deoxy-D-ribulose 5-phosphate (R03509, EC 5.3.1.24). Catalysed by phosphoribosyl isomerase A: priA.
Step 4: 1-(2-Carboxyphenylamino)-1-deoxy-D-ribulose 5-phosphate <=> Indoleglycerol phosphate. 1-(2-Carboxyphenylamino)-1-deoxy-D-ribulose 5-phosphate <=> Indoleglycerol phosphate + CO2 + H2O (R03508, EC 4.1.1.48). Catalysed by indole-3-glycerol phosphate synthase: trpC (NYE86_09705).
Step 5: Indoleglycerol phosphate <=> L-Tryptophan. L-Serine + Indoleglycerol phosphate <=> L-Tryptophan + D-Glyceraldehyde 3-phosphate + H2O (R02722, EC 4.2.1.20). Catalysed by tryptophan synthase alpha chain: trpA (NYE86_09715); tryptophan synthase beta chain: trpB (NYE86_09710).

## Reaction sequence 16 (genes listed for only part of it)
Step 1: Acetyl-CoA + Oxaloacetate <=> Citrate. Citrate + CoA <=> Acetyl-CoA + H2O + Oxaloacetate (R00351, EC 2.3.3.1). Catalysed by citrate synthase: NYE86_01335, NYE86_03880, NYE86_06315, NYE86_13700, NYE86_13705.
Step 2: Citrate <=> cis-Aconitate. Citrate <=> cis-Aconitate + H2O (R01325, EC 4.2.1.3). Catalysed by aconitate hydratase A / 2-methylisocitrate dehydratase: acnA (NYE86_25280).
Step 3: cis-Aconitate <=> Isocitrate. Isocitrate <=> cis-Aconitate + H2O (R01900, EC 4.2.1.3). Catalysed by aconitate hydratase A / 2-methylisocitrate dehydratase: acnA.
Step 4: Isocitrate <=> Glyoxylate. Reaction R00479. No gene is listed for this step.
Step 5: Acetyl-CoA + Glyoxylate <=> (S)-Malate. (S)-Malate + CoA <=> Acetyl-CoA + H2O + Glyoxylate (R00472, EC 2.3.3.9). Catalysed by malate synthase: aceB (NYE86_24540).
Step 6: (S)-Malate <=> Oxaloacetate. (S)-Malate + NAD+ <=> Oxaloacetate + NADH + H+ (R00342, EC 1.1.1.37). Catalysed by malate dehydrogenase: NYE86_30850.

## Reaction sequence 17 (genes listed for only part of it)
Step 1: D-Glucose 1-phosphate <=> ADP-glucose. ATP + D-Glucose 1-phosphate <=> Diphosphate + ADP-glucose (R00948, EC 2.7.7.27). Catalysed by glucose-1-phosphate adenylyltransferase: glgC (NYE86_13220).
Step 2: ADP-glucose <=> Amylose. Reaction R02421. No gene is listed for this step.
Step 3: Amylose <=> Starch (R02110, EC 2.4.1.18). Catalysed by 1,4-alpha-glucan branching enzyme: glgB (NYE86_11200), glgB (NYE86_27585).
Step 4: Starch <=> Maltodextrin. Starch + n H2O <=> (n+1) Maltodextrin (R11261, EC 3.2.1.68). Catalysed by isoamylase: glgX (NYE86_11070), glgX (NYE86_22375), glgX (NYE86_25070), glgX (NYE86_27520).
Step 5: Maltodextrin <=> 1-alpha-D-[(1->4)-alpha-D-Glucosyl](n-1)-alpha-D-glucopyranoside (R01824, EC 5.4.99.15). Catalysed by (1->4)-alpha-D-glucan 1-alpha-D-glucosylmutase: treY (NYE86_25075).
Step 6: 1-alpha-D-[(1->4)-alpha-D-Glucosyl](n-1)-alpha-D-glucopyranoside <=> alpha,alpha-Trehalose. 1-alpha-D-[(1->4)-alpha-D-Glucosyl](n-1)-alpha-D-glucopyranoside + H2O <=> alpha,alpha-Trehalose + Maltodextrin (R11256, EC 3.2.1.141). Catalysed by maltooligosyltrehalose trehalohydrolase: treZ (NYE86_25110).

## Reaction sequence 18 (genes listed for only part of it)
Step 1: L-Valine <=> 3-Methyl-2-oxobutanoic acid. Reaction R01214 (NYE86_12055, NYE86_27210), as in step 5 of reaction sequence 1.
Step 2: 3-Methyl-2-oxobutanoic acid <=> 2-Dehydropantoate. 5,10-Methylenetetrahydrofolate + 3-Methyl-2-oxobutanoic acid + H2O <=> Tetrahydrofolate + 2-Dehydropantoate (R01226, EC 2.1.2.11). Catalysed by 3-methyl-2-oxobutanoate hydroxymethyltransferase: panB (NYE86_08625).
Step 3: 2-Dehydropantoate <=> (R)-Pantoate. Reaction R02472. No gene is listed for this step.
Step 4: New starting compound: L-Aspartate <=> beta-Alanine. L-Aspartate <=> beta-Alanine + CO2 (R00489, EC 4.1.1.11, 4.1.1.15). Catalysed by aspartate 1-decarboxylase: NYE86_04185; glutamate decarboxylase: NYE86_03385.
Step 5: (R)-Pantoate + beta-Alanine <=> Pantothenate. ATP + (R)-Pantoate + beta-Alanine <=> AMP + Diphosphate + Pantothenate (R02473, EC 6.3.2.1). Catalysed by pantoate--beta-alanine ligase: panC (NYE86_32730).

## Reaction sequence 19
Step 1: Chorismate <=> Prephenate (R01715, EC 5.4.99.5). Catalysed by chorismate mutase: NYE86_23865.
Step 2: Prephenate <=> Phenylpyruvate. Prephenate <=> Phenylpyruvate + H2O + CO2 (R01373, EC 4.2.1.51). Catalysed by prephenate dehydratase: NYE86_20940, pheA (NYE86_35665).
Step 3: Phenylpyruvate <=> L-Phenylalanine. L-Phenylalanine + 2-Oxoglutarate <=> Phenylpyruvate + L-Glutamate (R00694, EC 2.6.1.1, 2.6.1.9). Catalysed by aspartate aminotransferase: NYE86_31620; histidinol-phosphate aminotransferase: NYE86_09615, cobC, hisC.

## Reaction sequence 20 (genes listed for only part of it)
Step 1: dTDP-4-oxo-6-deoxy-D-glucose <=> dTDP-3,4-dioxo-2,6-dideoxy-D-glucose. dTDP-4-oxo-6-deoxy-D-glucose <=> dTDP-3,4-dioxo-2,6-dideoxy-D-glucose + H2O (R05518, EC 4.2.1.159). Catalysed by dTDP-4-dehydro-6-deoxy-alpha-D-glucopyranose 2,3-dehydratase: NYE86_15410, NYE86_16010.
Step 2: dTDP-3,4-dioxo-2,6-dideoxy-D-glucose <=> dTDP-4-oxo-2,6-dideoxy-D-glucose. dTDP-3,4-dioxo-2,6-dideoxy-D-glucose + NADPH + H+ <=> dTDP-4-oxo-2,6-dideoxy-D-glucose + NADP+ (R05526, EC 1.1.1.384). Catalysed by dTDP-3,4-didehydro-2,6-dideoxy-alpha-D-glucose 3-reductase: NYE86_15405, NYE86_16015.
Step 3: dTDP-4-oxo-2,6-dideoxy-D-glucose <=> dTDP-4-oxo-2,3,6-trideoxy-D-glucose. dTDP-4-oxo-2,6-dideoxy-D-glucose + Reduced ferredoxin + H+ <=> dTDP-4-oxo-2,3,6-trideoxy-D-glucose + H2O + Oxidized ferredoxin (R08930, EC 4.2.1.164). Catalysed by dTDP-4-dehydro-2,6-dideoxy-D-glucose 3-dehydratase: rfbH (NYE86_15415), rfbH (NYE86_16005).
Step 4: dTDP-4-oxo-2,3,6-trideoxy-D-glucose <=> dTDP-4-amino-2,3,4,6-tetradeoxy-D-glucose. Reaction R08931. No gene is listed for this step.
Step 5: dTDP-4-amino-2,3,4,6-tetradeoxy-D-glucose <=> dTDP-D-forosamine. Reaction R08932. No gene is listed for this step.

## Reaction sequence 21
Step 1: L-Glutamate + L-Cysteine => gamma-L-Glutamyl-L-cysteine. ATP + L-Glutamate + L-Cysteine <=> ADP + Orthophosphate + gamma-L-Glutamyl-L-cysteine (R00894, EC 6.3.2.2). Catalysed by glutamate---cysteine ligase: egtA (NYE86_31860).
Step 2: New starting compound: L-Histidine => Hercynine. L-Histidine + 3 S-Adenosyl-L-methionine + H+ <=> Hercynine + 3 S-Adenosyl-L-homocysteine (R01169, EC 2.1.1.44). Catalysed by L-histidine Nalpha-methyltransferase: egtD (NYE86_31875).

The pathway described above: Biosynthesis of secondary metabolites - Actinacidiphila bryophytorum
KEGG pathway abry01110
Class: Pathway map
